A KEGG organism pathway
Organism: Rippkaea orientalis PCC 8802 (Prokaryotes > Bacteria > Cyanobacteriota > Rippkaea) (part 1 of 2)
Derived from the reference map by orthology, which does not show that the pathway is active here.

## Reaction sequence 1
Step 1: L-Glutamate => L-Glutamyl-tRNA(Glu). tRNA(Glu) + L-Glutamate + ATP <=> L-Glutamyl-tRNA(Glu) + Diphosphate + AMP (R05578, EC 6.1.1.17). Catalysed by glutamyl-tRNA synthetase: Cyan8802_2361.
Step 2: L-Glutamyl-tRNA(Glu) => (S)-4-Amino-5-oxopentanoate. L-Glutamyl-tRNA(Glu) + NADPH + H+ <=> (S)-4-Amino-5-oxopentanoate + tRNA(Glu) + NADP+ (R04109, EC 1.2.1.70). Catalysed by glutamyl-tRNA reductase: Cyan8802_2469.
Step 3: (S)-4-Amino-5-oxopentanoate => 5-Aminolevulinate. 5-Aminolevulinate <=> (S)-4-Amino-5-oxopentanoate (R02272, EC 5.4.3.8). Catalysed by glutamate-1-semialdehyde 2,1-aminomutase: Cyan8802_2411.
Step 4: 5-Aminolevulinate => Porphobilinogen. 2 5-Aminolevulinate <=> Porphobilinogen + 2 H2O (R00036, EC 4.2.1.24). Catalysed by porphobilinogen synthase: Cyan8802_0804, Cyan8802_1584.
Step 5: Porphobilinogen => Hydroxymethylbilane. 4 Porphobilinogen + H2O <=> Hydroxymethylbilane + 4 Ammonia (R00084, EC 2.5.1.61). Catalysed by hydroxymethylbilane synthase: Cyan8802_2032.
Step 6: Hydroxymethylbilane => Uroporphyrinogen III. Hydroxymethylbilane <=> Uroporphyrinogen III + H2O (R03165, EC 4.2.1.75). Catalysed by uroporphyrinogen III methyltransferase / synthase: Cyan8802_1057.
Step 7: Uroporphyrinogen III => Coproporphyrinogen III. Uroporphyrinogen III <=> Coproporphyrinogen III + 4 CO2 (R03197, EC 4.1.1.37). Catalysed by uroporphyrinogen decarboxylase: Cyan8802_3121.
Step 8: Coproporphyrinogen III => Protoporphyrinogen IX. Coproporphyrinogen III + Oxygen <=> Protoporphyrinogen IX + 2 CO2 + 2 H2O (R03220, EC 1.3.3.3). Catalysed by coproporphyrinogen III oxidase: Cyan8802_1178. Alternatively: Coproporphyrinogen III + 2 S-Adenosyl-L-methionine <=> Protoporphyrinogen IX + 2 CO2 + 2 L-Methionine + 2 5'-Deoxyadenosine (R06895, EC 1.3.98.3). Catalysed by oxygen-independent coproporphyrinogen III oxidase: Cyan8802_0099.
Step 9: Protoporphyrinogen IX => Protoporphyrin. Protoporphyrinogen IX + 3 Acceptor <=> Protoporphyrin + 3 Reduced acceptor (R12605, EC 1.3.99.-). Catalysed by protoporphyrinogen IX oxidase: Cyan8802_0104.
Step 10: Protoporphyrin => Heme. Protoporphyrin + Fe2+ <=> Heme + 2 H+ (R00310, EC 4.98.1.1). Catalysed by protoporphyrin/coproporphyrin ferrochelatase: Cyan8802_0327, Cyan8802_1758.

## Reaction sequence 2 (genes listed for only part of it)
Step 1: Chorismate <=> Isochorismate (R01717, EC 5.4.4.2). Catalysed by menaquinone-specific isochorismate synthase: Cyan8802_1547.
Step 2: Isochorismate => 2-Succinyl-5-enolpyruvyl-6-hydroxy-3-cyclohexene-1-carboxylate. Isochorismate + 2-Oxoglutarate <=> 2-Succinyl-5-enolpyruvyl-6-hydroxy-3-cyclohexene-1-carboxylate + CO2 (R08165, EC 2.2.1.9). Catalysed by 2-succinyl-5-enolpyruvyl-6-hydroxy-3-cyclohexene-1-carboxylate synthase: Cyan8802_1029.
Step 3: 2-Succinyl-5-enolpyruvyl-6-hydroxy-3-cyclohexene-1-carboxylate => (1R,6R)-6-Hydroxy-2-succinylcyclohexa-2,4-diene-1-carboxylate. 2-Succinyl-5-enolpyruvyl-6-hydroxy-3-cyclohexene-1-carboxylate <=> (1R,6R)-6-Hydroxy-2-succinylcyclohexa-2,4-diene-1-carboxylate + Pyruvate (R08166, EC 4.2.99.20). Catalysed by 2-succinyl-6-hydroxy-2,4-cyclohexadiene-1-carboxylate synthase: Cyan8802_2839.
Step 4: (1R,6R)-6-Hydroxy-2-succinylcyclohexa-2,4-diene-1-carboxylate => 2-Succinylbenzoate. 2-Succinylbenzoate + H2O <=> (1R,6R)-6-Hydroxy-2-succinylcyclohexa-2,4-diene-1-carboxylate (R04031, EC 4.2.1.113). Catalysed by o-succinylbenzoate synthase: Cyan8802_1236.
Step 5: 2-Succinylbenzoate => 2-Succinylbenzoyl-CoA. ATP + 2-Succinylbenzoate + CoA <=> AMP + Diphosphate + 2-Succinylbenzoyl-CoA (R04030, EC 6.2.1.26). Catalysed by o-succinylbenzoate---CoA ligase: Cyan8802_1235.
Step 6: 2-Succinylbenzoyl-CoA => 1,4-Dihydroxy-2-naphthoyl-CoA. 2-Succinylbenzoyl-CoA <=> 1,4-Dihydroxy-2-naphthoyl-CoA + H2O (R07263, EC 4.1.3.36). Catalysed by naphthoate synthase: Cyan8802_0255.
Step 7: 1,4-Dihydroxy-2-naphthoyl-CoA => 1,4-Dihydroxy-2-naphthoate. 1,4-Dihydroxy-2-naphthoyl-CoA + H2O <=> 1,4-Dihydroxy-2-naphthoate + CoA (R07262, EC 3.1.2.28). Catalysed by 1,4-dihydroxy-2-naphthoyl-CoA hydrolase: Cyan8802_1875.
Step 8: 1,4-Dihydroxy-2-naphthoate => 2-Carboxy-1,4-naphthoquinone. Reaction R12254. No gene is listed for this step.
Step 9: 2-Carboxy-1,4-naphthoquinone + Phytyl diphosphate => 2-Phytyl-1,4-naphthoquinone. Phytyl diphosphate + 2-Carboxy-1,4-naphthoquinone <=> 2-Phytyl-1,4-naphthoquinone + Diphosphate + CO2 (R12255, EC 2.5.1.130). Catalysed by 2-carboxy-1,4-naphthoquinone phytyltransferase: Cyan8802_1548.
Step 10: 2-Phytyl-1,4-naphthoquinone => Demethylphylloquinol. 2-Phytyl-1,4-naphthoquinone + NADPH + H+ <=> Demethylphylloquinol + NADP+ (R11061, EC 1.6.5.12). Catalysed by demethylphylloquinone reductase: Cyan8802_0029, Cyan8802_0708.
Step 11: Demethylphylloquinol => Phylloquinol. Demethylphylloquinol + S-Adenosyl-L-methionine <=> Phylloquinol + S-Adenosyl-L-homocysteine (R04994, EC 2.1.1.329). Catalysed by demethylphylloquinol methyltransferase: Cyan8802_3610.

## Reaction sequence 3
Step 1: UMP <=> UDP. ATP + UMP <=> ADP + UDP (R00158, EC 2.7.4.22). Catalysed by uridylate kinase: Cyan8802_3547.
Step 2: UDP <=> UTP. ATP + UDP <=> ADP + UTP (R00156, EC 2.7.4.6). Catalysed by nucleoside-diphosphate kinase: Cyan8802_2250.
Step 3: UTP => CTP. ATP + UTP + Ammonia <=> ADP + Orthophosphate + CTP (R00571, EC 6.3.4.2). Catalysed by CTP synthase: Cyan8802_0563. Alternatively: ATP + UTP + L-Glutamine + H2O <=> ADP + Orthophosphate + CTP + L-Glutamate (R00573, EC 6.3.4.2). Catalysed by CTP synthase: Cyan8802_0563.
Step 4: CTP <=> CDP. ATP + CDP <=> ADP + CTP (R00570, EC 2.7.4.6). Catalysed by nucleoside-diphosphate kinase: Cyan8802_2250.

## Reaction sequence 4
Step 1: L-Aspartate => Iminoaspartate. L-Aspartate + Oxygen <=> Iminoaspartate + Hydrogen peroxide (R00481, EC 1.4.3.16). Catalysed by L-aspartate oxidase: Cyan8802_0723.
Step 2: Iminoaspartate => Quinolinate. Quinolinate + 2 H2O + Orthophosphate <=> Iminoaspartate + Glycerone phosphate (R04292, EC 2.5.1.72). Catalysed by quinolinate synthase: Cyan8802_0815.
Step 3: Quinolinate => Nicotinate D-ribonucleotide. Nicotinate D-ribonucleotide + Diphosphate + CO2 <=> Quinolinate + 5-Phospho-alpha-D-ribose 1-diphosphate (R03348, EC 2.4.2.19). Catalysed by nicotinate-nucleotide pyrophosphorylase (carboxylating): Cyan8802_4256.
Step 4: Nicotinate D-ribonucleotide => Deamino-NAD+. ATP + Nicotinate D-ribonucleotide <=> Diphosphate + Deamino-NAD+ (R03005, EC 2.7.7.18). Catalysed by nicotinate-nucleotide adenylyltransferase: Cyan8802_0270.
Step 5: Deamino-NAD+ => NAD+. ATP + Deamino-NAD+ + L-Glutamine + H2O <=> AMP + Diphosphate + NAD+ + L-Glutamate (R00257, EC 6.3.5.1). Catalysed by NAD+ synthase (glutamine-hydrolysing): Cyan8802_0268, Cyan8802_3089.

## Reaction sequence 5
Step 1: Pantothenate => D-4'-Phosphopantothenate. ATP + Pantothenate <=> ADP + D-4'-Phosphopantothenate (R03018, EC 2.7.1.33). Catalysed by type III pantothenate kinase: Cyan8802_2997.
Step 2: D-4'-Phosphopantothenate => (R)-4'-Phosphopantothenoyl-L-cysteine. CTP + D-4'-Phosphopantothenate + L-Cysteine <=> CMP + Diphosphate + (R)-4'-Phosphopantothenoyl-L-cysteine (R04231, EC 6.3.2.5). Catalysed by phosphopantothenoylcysteine decarboxylase / phosphopantothenate---cysteine ligase: Cyan8802_2473.
Step 3: (R)-4'-Phosphopantothenoyl-L-cysteine => Pantetheine 4'-phosphate. (R)-4'-Phosphopantothenoyl-L-cysteine <=> Pantetheine 4'-phosphate + CO2 (R03269, EC 4.1.1.36). Catalysed by phosphopantothenoylcysteine decarboxylase / phosphopantothenate---cysteine ligase: Cyan8802_2473.
Step 4: Pantetheine 4'-phosphate => Dephospho-CoA. ATP + Pantetheine 4'-phosphate <=> Diphosphate + Dephospho-CoA (R03035, EC 2.7.7.3). Catalysed by pantetheine-phosphate adenylyltransferase: Cyan8802_0627.
Step 5: Dephospho-CoA => CoA. ATP + Dephospho-CoA <=> ADP + CoA (R00130, EC 2.7.1.24). Catalysed by dephospho-CoA kinase: Cyan8802_3605.

## Reaction sequence 6
Step 1: GTP => (8S)-3',8-Cyclo-7,8-dihydroguanosine 5'-triphosphate. GTP + S-Adenosyl-L-methionine + Reduced acceptor <=> (8S)-3',8-Cyclo-7,8-dihydroguanosine 5'-triphosphate + 5'-Deoxyadenosine + L-Methionine + Acceptor (R09394, EC 4.1.99.22). Catalysed by GTP 3',8-cyclase: Cyan8802_1797.
Step 2: (8S)-3',8-Cyclo-7,8-dihydroguanosine 5'-triphosphate => Precursor Z. (8S)-3',8-Cyclo-7,8-dihydroguanosine 5'-triphosphate + H2O <=> Precursor Z + Diphosphate (R11372, EC 4.6.1.17). Catalysed by cyclic pyranopterin monophosphate synthase: Cyan8802_2634.
Step 3: Precursor Z => Molybdopterin. Precursor Z + 2 Thiocarboxy-[sulfur-carrier protein] <=> Molybdopterin + 2 Sulfur-carrier protein (R09395, EC 2.8.1.12). Catalysed by molybdopterin synthase catalytic subunit: Cyan8802_0799.
Step 4: Molybdopterin => Adenylated molybdopterin. ATP + Molybdopterin <=> Diphosphate + Adenylated molybdopterin (R09726, EC 2.7.7.75). Catalysed by molybdopterin adenylyltransferase: Cyan8802_1239.
Step 5: Adenylated molybdopterin => Molybdoenzyme molybdenum cofactor. Adenylated molybdopterin + Molybdate <=> Molybdoenzyme molybdenum cofactor + AMP + H2O (R09735, EC 2.10.1.1). Catalysed by molybdopterin molybdotransferase: Cyan8802_2530.

## Reaction sequence 7
Step 1: Pimeloyl-[acyl-carrier protein] => 8-Amino-7-oxononanoate. Pimeloyl-[acyl-carrier protein] + L-Alanine <=> 8-Amino-7-oxononanoate + Acyl-carrier protein + CO2 (R10124, EC 2.3.1.47). Catalysed by 8-amino-7-oxononanoate synthase: Cyan8802_0065.
Step 2: New starting compound: Pimeloyl-CoA => 8-Amino-7-oxononanoate. Pimeloyl-CoA + L-Alanine <=> 8-Amino-7-oxononanoate + CoA + CO2 (R03210, EC 2.3.1.47). Catalysed by 8-amino-7-oxononanoate synthase: Cyan8802_0065.
Step 3: 8-Amino-7-oxononanoate => 8-Amino-7-(carboxyamino)nonanoate. 8-Amino-7-oxononanoate + Protein lysine + CO2 <=> 8-Amino-7-(carboxyamino)nonanoate + [Protein]-(S)-2-amino-6-oxohexanoate (R12935, EC 2.6.1.121). Catalysed by 8-amino-7-oxononanoate carboxylating dehydrogenase: Cyan8802_2223.
Step 4: 8-Amino-7-(carboxyamino)nonanoate => Dethiobiotin. 8-Amino-7-(carboxyamino)nonanoate + ATP <=> Dethiobiotin + ADP + Orthophosphate (R12934, EC 6.3.3.3). Catalysed by dethiobiotin synthetase: Cyan8802_3426.
Step 5: Dethiobiotin => Biotin. Dethiobiotin + Sulfur donor + 2 S-Adenosyl-L-methionine + 2 e- + 2 H+ <=> Biotin + 2 L-Methionine + 2 5'-Deoxyadenosine (R01078, EC 2.8.1.6). Catalysed by biotin synthase: Cyan8802_0141.

## Reaction sequence 8
Step 1: IMP => N6-(1,2-Dicarboxyethyl)-AMP. GTP + IMP + L-Aspartate <=> GDP + Orthophosphate + N6-(1,2-Dicarboxyethyl)-AMP (R01135, EC 6.3.4.4). Catalysed by adenylosuccinate synthase: Cyan8802_0735.
Step 2: N6-(1,2-Dicarboxyethyl)-AMP => AMP. N6-(1,2-Dicarboxyethyl)-AMP <=> Fumarate + AMP (R01083, EC 4.3.2.2). Catalysed by adenylosuccinate lyase: Cyan8802_2587.
Step 3: AMP => ADP. ATP + AMP <=> 2 ADP (R00127, EC 2.7.4.3). Catalysed by adenylate kinase: Cyan8802_0230.
Step 4: ADP => ATP. ATP + NDP <=> ADP + Nucleoside triphosphate (R00331, EC 2.7.4.6). Catalysed by nucleoside-diphosphate kinase: Cyan8802_2250.

## Reaction sequence 9
Step 1: Octanoyl-[acp] => [Lipoyl-carrier protein E2]-N6-octanoyl-L-lysine. Octanoyl-[acp] + Lipoyl-carrier protein E2 <=> [Lipoyl-carrier protein E2]-N6-octanoyl-L-lysine + Acyl-carrier protein (R12427, EC 2.3.1.181). Catalysed by lipoyl(octanoyl) transferase: Cyan8802_3220.
Step 2: [Lipoyl-carrier protein E2]-N6-octanoyl-L-lysine => Enzyme N6-(dihydrolipoyl)lysine. [Lipoyl-carrier protein E2]-N6-octanoyl-L-lysine + [Fe-S] cluster scaffold protein carrying a [4Fe-4S]2+ cluster + 2 S-Adenosyl-L-methionine + 2 Reduced [2Fe-2S] ferredoxin + 8 H+ <=> Enzyme N6-(dihydrolipoyl)lysine + [Fe-S] cluster scaffold protein + 2 Hydrogen sulfide + 4 Fe2+ + 2 L-Methionine + 2 5'-Deoxyadenosine + 2 Oxidized [2Fe-2S] ferredoxin (R12423, EC 2.8.1.8). Catalysed by lipoyl synthase: Cyan8802_2544, Cyan8802_3156.
Step 3: From the substrate of step 1: Octanoyl-[acp] => [Glycine cleavage system H]-N6-octanoyl-L-lysine. Octanoyl-[acp] + Glycine cleavage system H <=> [Glycine cleavage system H]-N6-octanoyl-L-lysine + Acyl-carrier protein (R12428, EC 2.3.1.181). Catalysed by lipoyl(octanoyl) transferase: Cyan8802_3220.
Step 4: [Glycine cleavage system H]-N6-octanoyl-L-lysine => Dihydrolipoylprotein. [Glycine cleavage system H]-N6-octanoyl-L-lysine + [Fe-S] cluster scaffold protein carrying a [4Fe-4S]2+ cluster + 2 S-Adenosyl-L-methionine + 2 Reduced [2Fe-2S] ferredoxin + 8 H+ <=> Dihydrolipoylprotein + [Fe-S] cluster scaffold protein + 2 Hydrogen sulfide + 4 Fe2+ + 2 L-Methionine + 2 5'-Deoxyadenosine + 2 Oxidized [2Fe-2S] ferredoxin (R12424, EC 2.8.1.8). Catalysed by lipoyl synthase: Cyan8802_2544, Cyan8802_3156.

## Reaction sequence 10 (genes listed for only part of it)
Step 1: Uroporphyrinogen III => Precorrin 2. 2 S-Adenosyl-L-methionine + Uroporphyrinogen III <=> 2 S-Adenosyl-L-homocysteine + Precorrin 2 (R03194, EC 2.1.1.107). Catalysed by uroporphyrin-III C-methyltransferase: Cyan8802_2337; uroporphyrinogen III methyltransferase / synthase: Cyan8802_1057.
Step 2: Precorrin 2 => Sirohydrochlorin. Reaction R03947. No gene is listed for this step.
Step 3: Sirohydrochlorin => Cobalt-sirohydrochlorin. Sirohydrochlorin + Cobalt ion <=> Cobalt-sirohydrochlorin + 2 H+ (R05807, EC 4.99.1.3). Catalysed by sirohydrochlorin cobaltochelatase: Cyan8802_2338, Cyan8802_3890.
Step 4: Cobalt-sirohydrochlorin => Cobalt-factor III. Cobalt-sirohydrochlorin + S-Adenosyl-L-methionine <=> Cobalt-factor III + S-Adenosyl-L-homocysteine (R05808, EC 2.1.1.151). Catalysed by precorrin-2/cobalt-factor-2 C20-methyltransferase: Cyan8802_3020.
Step 5: Cobalt-factor III => Cobalt-precorrin 4. S-Adenosyl-L-methionine + Cobalt-factor III + Reduced acceptor <=> S-Adenosyl-L-homocysteine + Cobalt-precorrin 4 + Acceptor (R11580, EC 2.1.1.272). Catalysed by cobalt-precorrin 5A hydrolase / cobalt-factor III methyltransferase / precorrin-3B C17-methyltransferase: Cyan8802_2485.
Step 6: Cobalt-precorrin 4 => Cobalt-precorrin 5A. Cobalt-precorrin 4 + S-Adenosyl-L-methionine <=> Cobalt-precorrin 5A + S-Adenosyl-L-homocysteine (R05810, EC 2.1.1.271). Catalysed by precorrin-4/cobalt-precorrin-4 C11-methyltransferase: Cyan8802_4305.
Step 7: Cobalt-precorrin 5A => Cobalt-precorrin 5B. Cobalt-precorrin 5A + H2O <=> Cobalt-precorrin 5B + Acetaldehyde (R07772, EC 3.7.1.12). Catalysed by cobalt-precorrin 5A hydrolase / cobalt-factor III methyltransferase / precorrin-3B C17-methyltransferase: Cyan8802_2485.
Step 8: Cobalt-precorrin 5B => Cobalt-precorrin 6. Cobalt-precorrin 5B + S-Adenosyl-L-methionine <=> Cobalt-precorrin 6 + S-Adenosyl-L-homocysteine (R07773, EC 2.1.1.195). Catalysed by cobalt-precorrin-5B (C1)-methyltransferase: Cyan8802_2413.
Step 9: Cobalt-precorrin 6 => Cobalt-dihydro-precorrin 6. Cobalt-precorrin 6 + NADH + H+ <=> Cobalt-dihydro-precorrin 6 + NAD+ (R05812, EC 1.3.1.106). Catalysed by precorrin-6A/cobalt-precorrin-6A reductase: Cyan8802_4070.
Step 10: Cobalt-dihydro-precorrin 6 => Cobalt-precorrin 7. Cobalt-dihydro-precorrin 6 + S-Adenosyl-L-methionine <=> Cobalt-precorrin 7 + S-Adenosyl-L-homocysteine + CO2 (R07774, EC 2.1.1.196). Catalysed by precorrin-6B C5,15-methyltransferase / cobalt-precorrin-6B C5,C15-methyltransferase: Cyan8802_1505; cobalt-precorrin-6B (C15)-methyltransferase: Cyan8802_2216.
Step 11: Cobalt-precorrin 7 => Cobalt-precorrin 8. Cobalt-precorrin 7 + S-Adenosyl-L-methionine <=> Cobalt-precorrin 8 + S-Adenosyl-L-homocysteine (R07775, EC 2.1.1.289). Catalysed by precorrin-6B C5,15-methyltransferase / cobalt-precorrin-6B C5,C15-methyltransferase: Cyan8802_1505.
Step 12: Cobalt-precorrin 8 <=> Cobyrinate (R05814, EC 5.4.99.60). Catalysed by precorrin-8X/cobalt-precorrin-8 methylmutase: Cyan8802_1340, Cyan8802_1504.
Step 13: Cobyrinate => Cob(II)yrinate a,c diamide. Cobyrinate + 2 L-Glutamine + 2 ATP + 2 H2O <=> Cob(II)yrinate a,c diamide + 2 L-Glutamate + 2 ADP + 2 Orthophosphate (R05815, EC 6.3.5.11). Catalysed by cobyrinic acid a,c-diamide synthase: Cyan8802_0442.

## Reaction sequence 11 (genes listed for only part of it)
Step 1: Uroporphyrinogen III => Precorrin 2. Reaction R03194 (Cyan8802_2337, Cyan8802_1057), as in step 1 of reaction sequence 10.
Step 2: Precorrin 2 => Precorrin 3A. S-Adenosyl-L-methionine + Precorrin 2 <=> S-Adenosyl-L-homocysteine + Precorrin 3A + H+ (R03948, EC 2.1.1.130). Catalysed by precorrin-2/cobalt-factor-2 C20-methyltransferase: Cyan8802_3020.
Step 3: Precorrin 3A => Precorrin 3B. Reaction R05217. No gene is listed for this step.
Step 4: Precorrin 3B => Precorrin 4. S-Adenosyl-L-methionine + Precorrin 3B <=> S-Adenosyl-L-homocysteine + Precorrin 4 (R05180, EC 2.1.1.131). Catalysed by cobalt-precorrin 5A hydrolase / cobalt-factor III methyltransferase / precorrin-3B C17-methyltransferase: Cyan8802_2485.
Step 5: Precorrin 4 => Precorrin 5. S-Adenosyl-L-methionine + Precorrin 4 <=> S-Adenosyl-L-homocysteine + Precorrin 5 (R05181, EC 2.1.1.133). Catalysed by precorrin-4/cobalt-precorrin-4 C11-methyltransferase: Cyan8802_4305.
Step 6: Precorrin 5 => Precorrin 6X. Reaction R05219. No gene is listed for this step.
Step 7: Precorrin 6X => Precorrin 6Y. Precorrin 6Y + NADP+ <=> Precorrin 6X + NADPH + H+ (R05150, EC 1.3.1.54). Catalysed by precorrin-6A/cobalt-precorrin-6A reductase: Cyan8802_4070.
Step 8: Precorrin 6Y => Precorrin 8X. 2 S-Adenosyl-L-methionine + Precorrin 6Y <=> 2 S-Adenosyl-L-homocysteine + Precorrin 8X + CO2 (R05149, EC 2.1.1.132). Catalysed by precorrin-6B C5,15-methyltransferase / cobalt-precorrin-6B C5,C15-methyltransferase: Cyan8802_1505.
Step 9: Precorrin 8X <=> Hydrogenobyrinate (R05177, EC 5.4.99.61). Catalysed by precorrin-8X/cobalt-precorrin-8 methylmutase: Cyan8802_1340, Cyan8802_1504.
Step 10: Hydrogenobyrinate => Hydrogenobyrinate a,c diamide. Hydrogenobyrinate + 2 L-Glutamine + 2 ATP + 2 H2O <=> Hydrogenobyrinate a,c diamide + 2 Orthophosphate + 2 L-Glutamate + 2 ADP (R05224, EC 6.3.5.9). Catalysed by cobyrinic acid a,c-diamide synthase: Cyan8802_0442.
Step 11: Hydrogenobyrinate a,c diamide => Cob(II)yrinate a,c diamide. Hydrogenobyrinate a,c diamide + Cobalt ion + ATP + H2O <=> Cob(II)yrinate a,c diamide + Orthophosphate + ADP + H+ (R05227, EC 6.6.1.2). Catalysed by cobaltochelatase CobN: Cyan8802_2815.

## Reaction sequence 12 (genes listed for only part of it)
Step 1: GTP => 2,5-Diamino-6-(5-phospho-D-ribosylamino)pyrimidin-4(3H)-one. GTP + 4 H2O <=> Formate + 2,5-Diamino-6-(5-phospho-D-ribosylamino)pyrimidin-4(3H)-one + 2 Orthophosphate (R00425, EC 3.5.4.25). Catalysed by 3,4-dihydroxy 2-butanone 4-phosphate synthase / GTP cyclohydrolase II: Cyan8802_2677.
Step 2: 2,5-Diamino-6-(5-phospho-D-ribosylamino)pyrimidin-4(3H)-one => 5-Amino-6-(5'-phosphoribosylamino)uracil. 2,5-Diamino-6-(5-phospho-D-ribosylamino)pyrimidin-4(3H)-one + H2O <=> 5-Amino-6-(5'-phosphoribosylamino)uracil + Ammonia (R03459, EC 3.5.4.26). Catalysed by diaminohydroxyphosphoribosylaminopyrimidine deaminase / 5-amino-6-(5-phosphoribosylamino)uracil reductase: Cyan8802_1260.
Step 3: 5-Amino-6-(5'-phosphoribosylamino)uracil => 5-Amino-6-(5'-phospho-D-ribitylamino)uracil. 5-Amino-6-(5'-phospho-D-ribitylamino)uracil + NADP+ <=> 5-Amino-6-(5'-phosphoribosylamino)uracil + NADPH + H+ (R03458, EC 1.1.1.193). Catalysed by diaminohydroxyphosphoribosylaminopyrimidine deaminase / 5-amino-6-(5-phosphoribosylamino)uracil reductase: Cyan8802_1260.
Step 4: 5-Amino-6-(5'-phospho-D-ribitylamino)uracil => 5-Amino-6-(1-D-ribitylamino)uracil. Reaction R07280. No gene is listed for this step.
Step 5: New starting compound: D-Ribulose 5-phosphate => L-3,4-Dihydroxybutan-2-one 4-phosphate. D-Ribulose 5-phosphate <=> L-3,4-Dihydroxybutan-2-one 4-phosphate + Formate (R07281, EC 4.1.99.12). Catalysed by 3,4-dihydroxy 2-butanone 4-phosphate synthase / GTP cyclohydrolase II: Cyan8802_2677.
Step 6: 5-Amino-6-(1-D-ribitylamino)uracil + L-3,4-Dihydroxybutan-2-one 4-phosphate => 6,7-Dimethyl-8-(D-ribityl)lumazine. 5-Amino-6-(1-D-ribitylamino)uracil + L-3,4-Dihydroxybutan-2-one 4-phosphate <=> 6,7-Dimethyl-8-(D-ribityl)lumazine + 2 H2O + Orthophosphate (R04457, EC 2.5.1.78). Catalysed by 6,7-dimethyl-8-ribityllumazine synthase: Cyan8802_3636.
Step 7: 6,7-Dimethyl-8-(D-ribityl)lumazine => Riboflavin. 2 6,7-Dimethyl-8-(D-ribityl)lumazine <=> Riboflavin + 5-Amino-6-(1-D-ribitylamino)uracil (R00066, EC 2.5.1.9). Catalysed by riboflavin synthase: Cyan8802_1250.
Step 8: Riboflavin => FMN. ATP + Riboflavin <=> ADP + FMN (R00549, EC 2.7.1.26). Catalysed by riboflavin kinase / FMN adenylyltransferase: Cyan8802_2123.
Step 9: FMN => FAD. ATP + FMN <=> Diphosphate + FAD (R00161, EC 2.7.7.2). Catalysed by riboflavin kinase / FMN adenylyltransferase: Cyan8802_2123.

## Reaction sequence 13
Step 1: Cob(II)yrinate a,c diamide => Adenosyl cobyrinate a,c diamide. 2 ATP + 2 Cob(II)yrinate a,c diamide + [Reduced NADPH---hemoprotein reductase] <=> 2 Triphosphate + 2 Adenosyl cobyrinate a,c diamide + [Oxidized NADPH---hemoprotein reductase] (R12184, EC 2.5.1.17). Catalysed by cob(I)alamin adenosyltransferase: Cyan8802_3572.
Step 2: Adenosyl cobyrinate a,c diamide => Adenosyl cobyrinate hexaamide. Adenosyl cobyrinate a,c diamide + 4 L-Glutamine + 4 ATP + 4 H2O <=> Adenosyl cobyrinate hexaamide + 4 L-Glutamate + 4 Orthophosphate + 4 ADP (R05225, EC 6.3.5.10). Catalysed by adenosylcobyric acid synthase: Cyan8802_1655.
Step 3: Adenosyl cobyrinate hexaamide => Adenosyl cobinamide. ATP + Adenosyl cobyrinate hexaamide + (R)-1-Aminopropan-2-ol <=> ADP + Orthophosphate + Adenosyl cobinamide (R07302, EC 6.3.1.10). Catalysed by adenosylcobinamide-phosphate synthase: Cyan8802_3857.
Step 4: Adenosyl cobinamide => Adenosyl cobinamide phosphate. Adenosyl cobinamide + ATP <=> Adenosyl cobinamide phosphate + ADP (R05221, EC 2.7.1.156). Catalysed by adenosylcobinamide kinase / adenosylcobinamide-phosphate guanylyltransferase: Cyan8802_1571. Alternatively: Adenosyl cobinamide + GTP <=> Adenosyl cobinamide phosphate + GDP (R06558, EC 2.7.1.156). Catalysed by adenosylcobinamide kinase / adenosylcobinamide-phosphate guanylyltransferase: Cyan8802_1571.

Name of this pathway: Biosynthesis of cofactors - Rippkaea orientalis PCC 8802
KEGG pathway cyh01240
Class: Pathway map
